Butanoate metabolism in Cryptococcus gattii
Subsystem of Cryptococcus_gattii_nt_10_gca_000935105.Cryp_gatt_NT-10_V1-O--161.4899768061569 (zoey-rw/soil_microbe_GEMs), a genome-scale metabolic model of Cryptococcus gattii. It holds 4 reactions.
The model file names no subsystems; reactions are grouped by the subsystem or pathway that their identifiers have in BiGG, VMH, KEGG or MetaCyc, so a group may be only a fragment of its pathway.

1. butanoyl-CoA:acetate CoA-transferase (2.8.3.8)
   acetyl-CoA(4-) + butyrate <-> acetate + butyryl-CoA(4-)  (cytosol)

2. butanal:NAD+ oxidoreductase (CoA-acylating) (1.2.1.10)
   butanal + coenzyme A(4-) + NAD(1-) <-> butyryl-CoA(4-) + H+ + NADH(2-)  (cytosol)

3. (R.R)-Butane-2.3-diol:NAD+ oxidoreductase (1.1.1.4)
   (R)-acetoin + H+ + NADH(2-) <-> (R,R)-butane-2,3-diol + NAD(1-)  (cytosol)

4. (R,R)-Butane-2,3-diol:NAD+ oxidoreductase, EC 1.1.1.4
   meso-butane-2,3-diol + NAD(1-) <-> (R)-acetoin + H+ + NADH(2-)  (cytosol)